Phosphatidylcholine Biosynthesis PC(14:0/15:1(11Z)) (SMP0002562, PW002832)

Organism: Saccharomyces cerevisiae
Category: Metabolite Pathway / Metabolic

Reactions and transport:
1. PE(14:0/15:1(11Z)) + S-Adenosylmethionine => S-Adenosylhomocysteine + PE-NMe(14:0/15:1(11Z)) + Hydrogen Ion; enzyme: Phosphatidylethanolamine N-methyltransferase (CHO2); EC 2.1.1.17
2. PE-NMe(14:0/15:1(11Z)) + S-Adenosylmethionine => PE-NMe2(14:0/15:1(11Z)) + S-Adenosylhomocysteine + Hydrogen Ion; enzyme: Phosphatidyl-N-methylethanolamine N-methyltransferase (OPI3); EC 2.1.1.17,2.1.1.71
3. PE-NMe2(14:0/15:1(11Z)) + S-Adenosylmethionine => S-Adenosylhomocysteine + Hydrogen Ion + PC(14:0/15:1(11Z)); enzyme: Phosphatidyl-N-methylethanolamine N-methyltransferase (OPI3)

Proteins:
Phosphatidyl-N-methylethanolamine N-methyltransferase (OPI3, P05375); Phosphatidylethanolamine N-methyltransferase (CHO2, P05374)

Metabolites:
Hydrogen Ion; PC(14:0/15:1(11Z)); PE(14:0/15:1(11Z)); PE-NMe(14:0/15:1(11Z)); PE-NMe2(14:0/15:1(11Z)); S-Adenosylhomocysteine; S-Adenosylmethionine

Description:
Phosphatidyl ethanolamine reacts with S-adenosylmethionine through a phosphatdylethanolamine N-methyltransferase resulting in the release of hydrogen ion and S-adenosylhomocysteine an a PE-NMe. The PE-NMe reacts with S'-adenosylmethionine through a phosphotidyl-N-methylethanolamine N-methyltransferase resulting in the release of hydrogen ion, s-adenosylhomocysteine and PE-NMe2. The PE-NMe2 reacts with s-adenosylmethionine through a phosphotidyl-N-methylethanolamine N-methyltransferase resuilting in the release of hydrogen ion, s-adenosylhomocysteine and PC

References:
PMID 20656373, PMID 11115895, PMID 16246068, PMID 8585325, PMID 2445736, PMID 9169869, PMID 8840504, PMID 8641269